# Cardiolipin Biosynthesis CL(10:0/13:0/14:0/i-22:0) (SMP0177014, PW178706)

Organism: Homo sapiens
Category: Metabolic

## Summary
Cardiolipin (CL) is an important component of the inner mitochondrial membrane where it constitutes about 20% of the total lipid composition. It is essential for the optimal function of numerous enzymes that are involved in mitochondrial energy metabolism (Wikipedia). Cardiolipin biosynthesis occurs mainly in the mitochondria, but there also exists an alternative synthesis route for CDP-diacylglycerol that takes place in the endoplasmic reticulum. This second route may supplement this pathway. All membrane-localized enzymes are coloured dark green in the image. First, dihydroxyacetone phosphate (or glycerone phosphate) from glycolysis is used by the cytosolic enzyme glycerol-3-phosphate dehydrogenase [NAD(+)] to synthesize sn-glycerol 3-phosphate. Second, the mitochondrial outer membrane enzyme glycerol-3-phosphate acyltransferase esterifies an acyl-group to the sn-1 position of sn-glycerol 3-phosphate to form 1-acyl-sn-glycerol 3-phosphate (lysophosphatidic acid or LPA). Third, the enzyme 1-acyl-sn-glycerol-3-phosphate acyltransferase converts LPA into phosphatidic acid (PA or 1,2-diacyl-sn-glycerol 3-phosphate) by esterifying an acyl-group to the sn-2 position of the glycerol backbone. PA is then transferred to the inner mitochondrial membrane to continue cardiolipin synthesis. Fourth, magnesium-dependent phosphatidate cytidylyltransferase catalyzes the conversion of PA into CDP-diacylglycerol. Fifth, CDP-diacylglycerol--glycerol-3-phosphate 3-phosphatidyltransferase synthesizes phosphatidylglycerophosphate (PGP). Sixth, phosphatidylglycerophosphatase and protein-tyrosine phosphatase dephosphorylates PGP to form phosphatidylglycerol (PG). Last, cardiolipin synthase catalyzes the synthesis of cardiolipin by transferring a phosphatidyl group from a second CDP-diacylglycerol to PG. It requires a divalent metal cation cofactor.

## Reactions among these elements
1. Dihydroxyacetone phosphate + NADH => Glycerol 3-phosphate + NAD; catalysed by Glycerol-3-phosphate dehydrogenase [NAD(+)], cytoplasmic (GPD1)
2. Decanoyl-CoA + Glycerol 3-phosphate => Coenzyme A + LysoPA(10:0/0:0); catalysed by Glycerol-3-phosphate acyltransferase (GPAM), glycerol-3-phosphate acyltransferase
3. LysoPA(10:0/0:0) + Tridecanoyl-CoA => Coenzyme A + PA(10:0/13:0); catalysed by 1-Acyl-sn-glycerol-3-phosphate acyltransferase epsilon

## Proteins
Glycerol-3-phosphate dehydrogenase [NAD(+)], cytoplasmic (GPD1, P21695); 1-Acyl-sn-glycerol-3-phosphate acyltransferase epsilon (AGPAT5, Q9NUQ2); Phosphatidate cytidylyltransferase 2 (CDS2, O95674); CDP-diacylglycerol--glycerol-3-phosphate 3-phosphatidyltransferase, mitochondrial (PGS1, Q32NB8); Phosphatidylglycerophosphatase and protein-tyrosine phosphatase 1 (PTPMT1, Q8WUK0); Cardiolipin synthase (CRLS1, Q9UJA2); Glycerol-3-phosphate acyltransferase

## Genes in the diagram
GPAM

## Metabolites
Coenzyme A; Cytidine monophosphate; Cytidine triphosphate; Decanoyl-CoA; Dihydroxyacetone phosphate; Glycerol 3-phosphate; Hydrogen Ion; LysoPA(10:0/0:0); NAD; NADH; PA(10:0/13:0); PG(16:0/16:0); Phosphate; Pyrophosphate; Tridecanoyl-CoA; Water

## References
PMID 16678169, PMID 21173190, PMID 22409430, PMID 16460752, PMID 24549054, PMID 7772607, PMID 14702039, PMID 17974005